Carbapenem biosynthesis - Hydrogenophaga sp. BPS33
KEGG pathway hyn00332
Organism: Hydrogenophaga sp. BPS33 (Prokaryotes > Bacteria > Betaproteobacteria > Hydrogenophaga)
Projected from a reference pathway through KEGG orthologs, so not all of it need apply to this organism.
Class: Metabolism > Biosynthesis of other secondary metabolites

## Reactions
L-Glutamate => L-Glutamyl 5-phosphate. ATP + L-Glutamate <=> ADP + L-Glutamyl 5-phosphate (R00239, EC 2.7.2.11). Catalysed by glutamate 5-kinase: F9K07_25130.
L-Glutamyl 5-phosphate => L-Glutamate 5-semialdehyde. L-Glutamate 5-semialdehyde + Orthophosphate + NADP+ <=> L-Glutamyl 5-phosphate + NADPH + H+ (R03313, EC 1.2.1.41). Catalysed by glutamate-5-semialdehyde dehydrogenase: F9K07_28115.
